Pathway: Sulfur relay system - Diaphorobacter sp. JS3050
KEGG pathway dij04122
Organism: Diaphorobacter sp. JS3050 (Prokaryotes > Bacteria > Betaproteobacteria > Diaphorobacter)
The steps and any description are KEGG's general ones. This genome's genes are matched to them by orthology.
Only part of this genome's gene assignments is listed here.
Class: Genetic Information Processing > Folding, sorting and degradation

Interactions and regulation (reference wiring, genes placed by orthology):
  Key: -> activation, -| inhibition, => induced expression, =| repressed expression, --- binding, -+- dissociation, ..> indirect effect, -/- lost interaction, ... state change.
  moaD --- moeB
  moaD -> moaE

Genes:
  mnmA (HND92_18505): tRNA-uridine 2-sulfurtransferase [K00566; EC 2.8.1.13]
  thiS (HND92_11075): sulfur carrier protein [K03154]
  moaE (HND92_14055): molybdopterin synthase catalytic subunit [K03635; EC 2.8.1.12]
  moaD (HND92_14075): sulfur-carrier protein [K03636]
  moaC (HND92_18340): cyclic pyranopterin monophosphate synthase [K03637; EC 4.6.1.17]
  moaC (HND92_18360): cyclic pyranopterin monophosphate synthase [K03637; EC 4.6.1.17]
  moaA (HND92_11235): GTP 3',8-cyclase [K03639; EC 4.1.99.22]
  mog (HND92_06110): molybdopterin adenylyltransferase [K03831; EC 2.7.7.75]
  moeB (HND92_15685): molybdopterin-synthase adenylyltransferase [K21029; EC 2.7.7.80]
